Streptomycin biosynthesis, Inositol phosphate metabolism in an organism or community that the file does not name
Subsystem of Automatically generated from KEGG database (eljungqvist/eciGEL), a genome-scale metabolic model of an organism or community that the file does not name. It holds 3 reactions and 2 genes.

1. 1D-myo-inositol 3-phosphate phosphohydrolase, EC 3.1.3.25
   H2O + 1D-myo-Inositol 3-phosphate -> Orthophosphate + myo-Inositol  (cytosol)
   Genes: IB49_15620
   Note: Included by getKEGGModelForOrganism (using HMMs)

2. myo-Inositol:NAD+ 2-oxidoreductase, EC 1.1.1.18
   NAD+ + myo-Inositol -> NADH + H+ + 2,4,6/3,5-Pentahydroxycyclohexanone  (cytosol)
   Genes: IB49_02295
   Note: Included by getKEGGModelForOrganism (using HMMs)

3. myo-Inositol:NAD+ 2-oxidoreductase (reversible), EC 1.1.1.18
   NADH + H+ + 2,4,6/3,5-Pentahydroxycyclohexanone -> NAD+ + myo-Inositol  (cytosol)
   Genes: IB49_02295
   Note: Included by getKEGGModelForOrganism (using HMMs)